Path2Models BMID000000142484: Pyrimidine metabolism
Organism: Chlamydia trachomatis D/SotonD5
45 reactions and 36 genes.
The model assigns no subsystems; reactions are grouped by the KEGG pathway of their KEGG reaction, so a group may be only a fragment of its pathway. Arrows are two-way because the pipeline did not curate directions.

- UDP + ADP <=> ATP + UMP(2-) in the intracellular. ATP:UMP phosphotransferase (EC 2.7.4.14, 2.7.4.22, 2.7.4.25, 2.7.4.4), encoded by SOTOND5_00721 or SOTOND5_00477 or MetaCyc_GJU4_479_MONOMER or MetaCyc_GJU4_717_MONOMER.
- H2O + UMP(2-) <=> uridine + phosphate in the intracellular. Uridine 5'-monophosphate phosphohydrolase (EC 3.1.3.1, 3.1.3.2, 3.1.3.25, 3.1.3.31, 3.1.3.5, 3.1.4.16), encoded by SOTOND5_00225.
- H(+) + uridine + GTP <=> H(+) + GDP(2-) + UMP(2-) in the intracellular. GTP:uridine 5'-phosphotransferase (EC 2.7.1.48), no gene assigned.
- H(+) + cytidine + GTP <=> H(+) + GDP(2-) + CMP in the intracellular. GTP:cytidine 5'-phosphotransferase (EC 2.7.1.-, 2.7.1.48), no gene assigned.
- H(+) + diphosphate(3-) + UMP(2-) <=> UTP (3-) + H2O in the intracellular. Uridine triphosphate pyrophosphohydrolase (EC 3.1.3.31, 3.1.4.1, 3.6.1.19, 3.6.1.23, 3.6.1.8, 3.6.1.9), encoded by SOTOND5_00641.
- diphosphate(3-) + A 3'-phosphopolynucleotide <=> UTP (3-) + A 3'-phosphopolynucleotide in the intracellular. UTP:RNA uridylyltransferase (EC 2.7.7.48, 2.7.7.52, 2.7.7.6), encoded by SOTOND5_00323 or SOTOND5_00324 or SOTOND5_00539.
- UDP + A 3'-phosphopolynucleotide <=> A 3'-phosphopolynucleotide + phosphate in the intracellular. polyribonucleotide:phosphate uridylyltransferase (EC 2.7.7.8), encoded by SOTOND5_00899.
- A 3'-phosphopolynucleotide + CTP(3-) <=> diphosphate(3-) + A 3'-phosphopolynucleotide in the intracellular. CTP:RNA cytidylyltransferase (DNA-directed) (EC 2.7.7.48, 2.7.7.6), encoded by SOTOND5_00323 or SOTOND5_00324 or SOTOND5_00539.
- CDP + A 3'-phosphopolynucleotide <=> A 3'-phosphopolynucleotide + phosphate in the intracellular. polyribonucleotide:phosphate cytidylyltransferase (EC 2.7.7.8), encoded by SOTOND5_00899.
- diphosphate(3-) + DNA <=> dCTP(3-) + DNA in the intracellular. Deoxycytidine triphosphate:DNA deoxynucleotidyltransferase (DNA-directed) (EC 2.7.7.7), encoded by SOTOND5_00049 or SOTOND5_00078 or SOTOND5_00192 or SOTOND5_00270 or SOTOND5_00349 or SOTOND5_00523 or SOTOND5_00568 or SOTOND5_00578.
- H(+) + ATP + dCDP <=> dCTP(3-) + ADP in the intracellular. ATP:dCDP phosphotransferase (EC 2.7.4.6), encoded by SOTOND5_00531 or MetaCyc_GJU4_531_MONOMER.
- H(+) + H2O + dCTP(3-) <=> NH4(+) + dUTP(3-) in the intracellular. dCTP aminohydrolase (EC 3.5.4.13, 3.5.4.14), encoded by SOTOND5_00041 or MetaCyc_GJU4_41_MONOMER.
- H2O + dUTP(3-) <=> H(+) + diphosphate(3-) + dUMP in the intracellular. dUTP nucleotidohydrolase (EC 3.6.1.19, 3.6.1.23), encoded by SOTOND5_00301 or SOTOND5_00641 or MetaCyc_GJU4_306_MONOMER.
- dUDP + ADP <=> dUMP + ATP in the intracellular. ATP:dUMP phosphotransferase (EC 2.7.4.14, 2.7.4.22, 2.7.4.25, 2.7.4.4, 2.7.4.9, 2.7.4.-), encoded by SOTOND5_00193.
- (6R)-5,10-methylenetetrahydrofolate + dUMP <=> dTMP + dihydrofolate(2-) in the intracellular. 5,10-Methylenetetrahydrofolate:dUMP C-methyltransferase (EC 2.1.1.45), encoded by MetaCyc_GJU4_645_MONOMER.
- dTDP + ADP <=> dTMP + ATP in the intracellular. ATP:dTMP phosphotransferase (EC 2.7.4.12, 2.7.4.9), encoded by SOTOND5_00193 or MetaCyc_GJU4_197_MONOMER.
- H2O + dTMP <=> thymidine + phosphate in the intracellular. Thymidylate 5'-phosphohydrolase (EC 3.1.3.35, 3.1.3.5), encoded by SOTOND5_00225.
- H(+) + dTMP + ADP <=> ATP + thymidine in the intracellular. ATP:thymidine 5'-phosphotransferase (EC 2.7.1.21), no gene assigned.
- thymidine + phosphate <=> thymine + 2-deoxy-alpha-D-ribose 1-phosphate(2-) in the intracellular. thymidine:phosphate deoxy-alpha-D-ribosyltransferase (EC 2.4.2.2, 2.4.2.4), no gene assigned.
- diphosphate(3-) + DNA <=> dTTP(3-) + DNA in the intracellular. deoxythymidine triphosphate:DNA deoxynucleotidyltransferase (DNA-directed) (EC 2.7.7.7), encoded by SOTOND5_00049 or SOTOND5_00078 or SOTOND5_00192 or SOTOND5_00270 or SOTOND5_00349 or SOTOND5_00523 or SOTOND5_00568 or SOTOND5_00578.
- H(+) + dTDP + ATP <=> dTTP(3-) + ADP in the intracellular. ATP:dTDP phosphotransferase (EC 2.7.4.6), encoded by SOTOND5_00531 or MetaCyc_GJU4_531_MONOMER.
- uracil + 5-phosphoribosyl diphosphate <=> diphosphate(3-) + UMP(2-) in the intracellular. UMP:diphosphate phospho-alpha-D-ribosyltransferase (EC 2.4.2.9), no gene assigned.
- H(+) + ADP + UMP(2-) <=> uridine + ATP in the intracellular. ATP:uridine 5'-phosphotransferase (EC 2.7.1.48), no gene assigned.
- uridine + phosphate <=> uracil + alpha-D-ribose 1-phosphate(2-) in the intracellular. Uridine:phosphate alpha-D-ribosyltransferase (EC 2.4.2.2, 2.4.2.3), no gene assigned.
- H(+) + H2O + cytosine <=> NH4(+) + uracil in the intracellular. Cytosine aminohydrolase (EC 3.5.4.1), encoded by MetaCyc_GJU4_899_MONOMER.
- H(+) + H2O + CTP(3-) <=> UTP (3-) + NH4(+) in the intracellular. CTP aminohydrolase (EC 3.5.4.13), encoded by SOTOND5_00041.
- 2 H(+) + CTP(3-) + ADP + phosphate <=> UTP (3-) + NH4(+) + ATP in the intracellular. UTP:ammonia ligase (ADP-forming) (EC 6.3.4.2), encoded by SOTOND5_00188.
- H(+) + H2O + cytidine <=> NH4(+) + uridine in the intracellular. Cytidine aminohydrolase (EC 3.5.4.5), no gene assigned.
- H(+) + UDP + ATP <=> UTP (3-) + ADP in the intracellular. ATP:UDP phosphotransferase (EC 2.7.4.6), encoded by SOTOND5_00531 or MetaCyc_GJU4_531_MONOMER.
- 2 H(+) + CTP(3-) + ADP + L-glutamate + phosphate <=> UTP (3-) + H2O + ATP + L-glutamine zwitterion in the intracellular. UTP:L-glutamine amido-ligase (ADP-forming) (EC 6.3.4.2), encoded by SOTOND5_00188 or MetaCyc_GJU4_192_MONOMER.
- H(+) + H(+) + UDP + phosphate <=> UTP (3-) + H2O in the intracellular. UTP phosphohydrolase (EC 3.1.3.31, 3.1.3.8, 3.6.1.15, 3.6.1.28, 3.6.1.3, 3.6.1.39, 3.6.1.5, 3.6.1.6, 3.6.1.9, 3.6.3.44, 3.6.4.1, 3.6.4.12, 3.6.4.13, 3.6.4.2, 3.6.4.8, 3.6.4.9), no gene assigned.
- UDP + H2O <=> H(+) + UMP(2-) + phosphate in the intracellular. UDP phosphohydrolase (EC 3.1.3.31, 3.6.1.15, 3.6.1.22, 3.6.1.42, 3.6.1.5, 3.6.1.6, 3.6.1.9, 3.6.4.9), no gene assigned.
- H(+) + ATP + dUDP <=> dUTP(3-) + ADP in the intracellular. ATP:dUDP phosphotransferase (EC 2.7.4.6), encoded by SOTOND5_00531 or MetaCyc_GJU4_531_MONOMER.
- H2O + CMP <=> cytidine + phosphate in the intracellular. Cytidine-5'-monophosphate phosphohydrolase (EC 3.1.3.1, 3.1.3.2, 3.1.3.5), encoded by SOTOND5_00225.
- H(+) + CMP + ADP <=> ATP + cytidine in the intracellular. ATP:cytidine 5'-phosphotransferase (EC 2.7.1.-, 2.7.1.48, 2.7.1.76), no gene assigned.
- thioredoxin + UDP <=> thioredoxin disulfide + H2O + dUDP in the intracellular. 2'-Deoxyuridine 5'-diphosphate:oxidized-thioredoxin 2'-oxidoreductase (EC 1.17.4.1), encoded by SOTOND5_00883 or SOTOND5_00884 or MetaCyc_GJU4_880_MONOMER or MetaCyc_GJU4_881_MONOMER.
- H(+) + thioredoxin disulfide + NADPH <=> thioredoxin + NADP(+) in the intracellular. NADPH:oxidized-thioredoxin oxidoreductase (EC 1.6.4.5, 1.8.1.9), encoded by SOTOND5_00101 or MetaCyc_GJU4_103_MONOMER.
- thioredoxin + CDP <=> thioredoxin disulfide + H2O + dCDP in the intracellular. 2'-Deoxycytidine diphosphate:oxidized-thioredoxin 2'-oxidoreductase (EC 1.17.4.1), encoded by SOTOND5_00883 or SOTOND5_00884 or MetaCyc_GJU4_880_MONOMER or MetaCyc_GJU4_881_MONOMER.
- dCDP + ADP <=> dCMP(2-) + ATP in the intracellular. ATP:dCMP phosphotransferase (EC 2.7.4.14, 2.7.4.25, 2.7.4.-), encoded by SOTOND5_00477 or MetaCyc_GJU4_479_MONOMER.
- H2O + dCMP(2-) <=> 2'-deoxycytidine + phosphate in the intracellular. 2'-Deoxycytidine 5'-monophosphate phosphohydrolase (EC 3.1.3.-, 3.1.3.5), encoded by SOTOND5_00225.
- H2O + dCDP <=> H(+) + dCMP(2-) + phosphate in the intracellular. dCDP nucleotidohydrolase (EC 3.6.1.12, 3.6.1.15, 3.6.1.19, 3.6.1.6, 3.6.1.9), encoded by SOTOND5_00477.
- H(+) + CDP + ATP <=> CTP(3-) + ADP in the intracellular. ATP:CDP phosphotransferase (EC 2.7.4.3, 2.7.4.6), encoded by SOTOND5_00531 or MetaCyc_GJU4_531_MONOMER.
- H2O + CTP(3-) <=> H(+) + CDP + phosphate in the intracellular. CTP phosphohydrolase (EC 3.1.3.2, 3.1.3.8, 3.1.4.16, 3.1.4.37, 3.6.1.15, 3.6.1.28, 3.6.1.3, 3.6.1.5, 3.6.1.6, 3.6.1.9, 3.6.3.44, 3.6.4.1, 3.6.4.12, 3.6.4.13, 3.6.4.2, 3.6.4.8, 3.6.4.9), no gene assigned.
- CDP + ADP <=> ATP + CMP in the intracellular. ATP:CMP phosphotransferase (EC 2.7.4.14, 2.7.4.25, 2.7.4.3), encoded by SOTOND5_00477 or MetaCyc_GJU4_479_MONOMER.
- H2O + CDP <=> H(+) + CMP + phosphate in the intracellular. CDP phosphohydrolase (EC 3.1.3.2, 3.1.3.31, 3.1.4.16, 3.1.4.37, 3.6.1.15, 3.6.1.5, 3.6.1.6, 3.6.1.9, 3.6.4.9), no gene assigned.